Transport in Saccharomyces cerevisiae S288C
Subsystem of DBVPG1373 (cdanielmachado/yeast_36_strains), a genome-scale metabolic model of Saccharomyces cerevisiae S288C. It holds 25 reactions and 24 genes.
The model file names no subsystems; reactions are grouped by the subsystem or pathway that their identifiers have in BiGG, VMH, KEGG or MetaCyc, so a group may be only a fragment of its pathway.

1. Adenosine transport in via proton symport (ADNt2)
   Adenosine [extracellular space] + H+ [extracellular space] -> Adenosine [cytosol] + H+ [cytosol]
   Genes: FUN26

2. L asparagine reversible transport via proton symport (ASNt2r)
   L-Asparagine [extracellular space] + H+ [extracellular space] <-> L-Asparagine [cytosol] + H+ [cytosol]
   Genes: GNP1 or GAP1 or AGP1 or DIP5

3. L aspartate reversible transport via proton symport (ASPt2r)
   L-Aspartate [extracellular space] + H+ [extracellular space] <-> L-Aspartate [cytosol] + H+ [cytosol]
   Genes: GAP1 or AGP3 or DIP5

4. R R  butanediol transport (BTDt_RR)
   R R 2 3 Butanediol [cytosol] <-> R R 2 3 Butanediol [extracellular space]

5. Cytosine transport in via proton symport (CSNt2)
   Cytosine [extracellular space] + H+ [extracellular space] -> Cytosine [cytosol] + H+ [cytosol]
   Genes: FCY22 or FCY2 or FCY21 or TPN1

6. Cytidine transport in via proton symport (CYTDt2)
   Cytidine [extracellular space] + H+ [extracellular space] -> Cytidine [cytosol] + H+ [cytosol]
   Genes: FUN26

7. Fumarate reversible transport via symport (FUMt2r)
   Fumarate [extracellular space] + H+ [extracellular space] <-> Fumarate [cytosol] + H+ [cytosol]

8. D galactose transport in via proton symport (GALt2)
   D-Galactose [extracellular space] + H+ [extracellular space] -> D-Galactose [cytosol] + H+ [cytosol]
   Genes: HXT9 or HXT11 or GAL2 or HXT10 or HXT14 or STL1

9. L glutamate transport via proton symport  reversible (GLUt2r)
   L-Glutamate [extracellular space] + H+ [extracellular space] <-> L-Glutamate [cytosol] + H+ [cytosol]
   Genes: AGP1 or STL1 or AGP3 or GAP1 or DIP5

10. L histidine reversible transport via proton symport (HISt2r)
   H+ [extracellular space] + L-Histidine [extracellular space] <-> H+ [cytosol] + L-Histidine [cytosol]
   Genes: AGP1 or HIP1 or GAP1 or TAT1

11. Indoleacetaldehyde transport  extracellular (ID3ACALDt)
   Indole 3 acetaldehyde [cytosol] <-> Indole 3 acetaldehyde [extracellular space]

12. L isoleucine reversible transport via proton symport (ILEt2r)
   H+ [extracellular space] + L-Isoleucine [extracellular space] <-> H+ [cytosol] + L-Isoleucine [cytosol]
   Genes: BAP2 or GAP1 or TAT1 or AGP1 or BAP3

13. Inositol transport in via proton symport (INSTt2)
   H+ [extracellular space] + Myo-Inositol [extracellular space] -> H+ [cytosol] + Myo-Inositol [cytosol]
   Genes: ITR1 or ITR2

14. Inosine transport in via proton symport (INSt2)
   H+ [extracellular space] + Inosine [extracellular space] -> H+ [cytosol] + Inosine [cytosol]

15. L leucine reversible transport via proton symport (LEUt2r)
   H+ [extracellular space] + L-Leucine [extracellular space] <-> H+ [cytosol] + L-Leucine [cytosol]
   Genes: BAP3 or AGP1 or TAT1 or GAP1 or BAP2 or GNP1

16. L malate reversible transport via proton symport (MALt2r)
   H+ [extracellular space] + L-Malate [extracellular space] <-> H+ [cytosol] + L-Malate [cytosol]

17. L phenylalanine reversible transport via proton symport (PHEt2r)
   H+ [extracellular space] + L-Phenylalanine [extracellular space] <-> H+ [cytosol] + L-Phenylalanine [cytosol]
   Genes: BAP2 or AGP1 or GAP1 or TAT2 or BAP3

18. Riboflavin transport in via proton symport (RIBFLVt2)
   H+ [extracellular space] + Riboflavin [extracellular space] -> H+ [cytosol] + Riboflavin [cytosol]

19. L serine reversible transport via proton symport (SERt2r)
   H+ [extracellular space] + L-Serine [extracellular space] <-> H+ [cytosol] + L-Serine [cytosol]
   Genes: GAP1 or AGP1 or AGP3 or GNP1 or DIP5

20. Thymidine transport in via proton symport (THMDt2)
   H+ [extracellular space] + Thymidine [extracellular space] -> H+ [cytosol] + Thymidine [cytosol]

21. L threonine reversible transport via proton symport (THRt2r)
   H+ [extracellular space] + L-Threonine [extracellular space] <-> H+ [cytosol] + L-Threonine [cytosol]
   Genes: AGP1 or GAP1 or TAT1 or GNP1

22. L tryptophan reversible transport via proton symport (TRPt2r)
   H+ [extracellular space] + L-Tryptophan [extracellular space] <-> H+ [cytosol] + L-Tryptophan [cytosol]
   Genes: BAP2 or GAP1 or TAT1 or TAT2 or BAP3

23. L tyrosine reversible transport via proton symport (TYRt2r)
   H+ [extracellular space] + L-Tyrosine [extracellular space] <-> H+ [cytosol] + L-Tyrosine [cytosol]
   Genes: BAP3 or BAP2 or GAP1 or TAT1 or AGP1 or TAT2 or AGP1

24. Uracil transport in via proton symport (URAt2)
   H+ [extracellular space] + Uracil [extracellular space] -> H+ [cytosol] + Uracil [cytosol]
   Genes: FUR4

25. L valine reversible transport via proton symport (VALt2r)
   H+ [extracellular space] + L-Valine [extracellular space] <-> H+ [cytosol] + L-Valine [cytosol]
   Genes: TAT1 or AGP1 or GAP1 or BAP3 or BAP2